Path2Models BMID000000140654: beta-Alanine metabolism
Organism: Methylobacterium extorquens (strain DSM 5838 / DM4)
12 reactions and 11 genes.
The model assigns no subsystems; reactions are grouped by the KEGG pathway of their KEGG reaction, so a group may be only a fragment of its pathway. Arrows are two-way because the pipeline did not curate directions.

1. 3-Hydroxypropionyl-CoA hydro-lyase (MNXR4458_i), EC 4.2.1.116, 4.2.1.17
   H2O + acryloyl-CoA(4-) <-> 3-hydroxypropanoyl-CoA(4-)  (intracellular)
   Genes: METD_RS18285 [METDI4031] or METD_RS23945 [METDI5241]
   KEGG R03045

2. R03158 (MNXR160_i), EC 3.1.2.4
   H(+) + CoA + 3-hydroxypropanoate <-> 3-hydroxypropanoyl-CoA(4-) + H2O  (intracellular)
   KEGG R03158

3. malonyl-CoA carboxy-lyase (acetyl-CoA-forming) (MNXR3439_i), EC 4.1.1.9
   H(+) + malonyl-CoA(5-) <-> CO(2) + acetyl-CoA(4-)  (intracellular)
   Genes: METD_RS26520 [METDI5781]
   KEGG R00233

4. 3-Oxopropanoate:NAD+ oxidoreductase (decarboxylating, CoA-acetylating) (MNXR3607_i), EC 1.2.1.-, 1.2.1.18, 1.2.1.27
   CoA + 3-oxopropanoate + NAD(+) <-> NADH(2-) + CO(2) + acetyl-CoA(4-)  (intracellular)
   Genes: METD_RS08110 [METDI1870] or MetaCyc_GJA1_1819_MONOMER
   KEGG R00705

5. 3-Oxopropanoate:NADP+ oxidoreductase (decarboxylating, CoA-acetylating) (MNXR5704_i), EC 1.2.1.-, 1.2.1.18
   CO(2) + acetyl-CoA(4-) + NADPH <-> CoA + 3-oxopropanoate + NADP(+)  (intracellular)
   Genes: METD_RS08110 [METDI1870]
   KEGG R00706

6. L-Alanine:3-oxopropanoate aminotransferase (MNXR738_i), EC 2.6.1.18
   3-oxopropanoate + L-alanine zwitterion <-> beta-alanine zwitterion + pyruvate  (intracellular)
   Genes: aptA [METDI1882] or MetaCyc_GJA1_1831_MONOMER
   KEGG R00907

7. (R)-Pantoate:beta-alanine ligase (AMP-forming) (MNXR4088_i), EC 6.3.2.1
   H(+) + diphosphate(3-) + AMP + (R)-pantothenate <-> beta-alanine zwitterion + ATP + (R)-pantoate  (intracellular)
   Genes: panC [METDI3016] or MetaCyc_GJA1_2948_MONOMER
   KEGG R02473

8. 3-aminopropanal:NAD+ oxidoreductase (MNXR938_i), EC 1.2.1.-, 1.2.1.19, 1.2.1.3, 1.2.1.5, 1.2.1.8
   H2O + 3-ammoniopropanal + NAD(+) <-> 2 H(+) + NADH(2-) + beta-alanine zwitterion  (intracellular)
   Genes: adh [METDI4227]
   KEGG R00904

9. beta-alanine:2-oxoglutarate aminotransferase (MNXR32735_i), EC 2.6.1.19, 2.6.1.55
   3-oxopropanoate + L-glutamate <-> beta-alanine zwitterion + 2-oxoglutarate  (intracellular)
   Genes: aptA [METDI1882]
   KEGG R00908

10. 4-aminobutanal:NAD+ 1-oxidoreductase (MNXR337_i), EC 1.2.1.-, 1.2.1.19, 1.2.1.3
   H2O + 4-ammoniobutanal + NAD(+) <-> 2 H(+) + NADH(2-) + 4-aminobutanoate  (intracellular)
   Genes: adh [METDI4227]
   KEGG R02549

11. 3-hydroxypropanoate:NAD+ oxidoreductase (MNXR161_i), EC 1.1.1.59
   H(+) + NADH(2-) + 3-oxopropanoate <-> NAD(+) + 3-hydroxypropanoate  (intracellular)
   Genes: MetaCyc_GJA1_750_MONOMER
   KEGG R01608

12. S-adenosylmethioninamine:spermidine 3-aminopropyltransferase (MNXR4895_i), EC 2.5.1.16, 2.5.1.22
   H(+) + 5'-S-methyl-5'-thioadenosine + spermine(4+) <-> spermidine(3+) + S-adenosylmethioninaminium  (intracellular)
   KEGG R02869

Genes: adh, METD_RS18285, METD_RS23945, METD_RS26520, METD_RS08110, MetaCyc_GJA1_1819_MONOMER, aptA, MetaCyc_GJA1_1831_MONOMER, panC, MetaCyc_GJA1_2948_MONOMER, MetaCyc_GJA1_750_MONOMER